A KEGG organism pathway
Organism: Lacinutrix sp. WUR7 (Prokaryotes > Bacteria > Bacteroidota > Lacinutrix)
Derived from the reference map by orthology, which does not show that the pathway is active here.
Only part of this genome's gene assignments is listed here.

[Reactions]
- 4-Fumarylacetoacetate => Fumarate + Acetoacetate. Acetoacetate + Fumarate <=> 4-Fumarylacetoacetate + H2O (R01364, EC 3.7.1.2). Catalysed by fumarylacetoacetase: fahA (FG167_12425).

This pathway is Styrene degradation - Lacinutrix sp. WUR7.
KEGG pathway lacw00643
Class: Metabolism > Xenobiotics biodegradation and metabolism
